AGORA2 Klebsiella pneumoniae subsp pneumoniae ST258 K28BO: Glutamate metabolism
Organism: Klebsiella pneumoniae subsp pneumoniae ST258 K28BO
10 reactions and 20 genes.
Reactions are grouped by the subsystem they have in other AGORA2 strains.

1. D-Glutamate hydro-lyase (cyclizing) (GLUHL)
   D-Glutamate <=> 5-Oxo-D-proline + H2O  (cytoplasm)
   Genes: BN427_RS15030

2. glutamate racemase (GLUR), EC 5.1.1.3
   D-Glutamate <=> L-glutamate  (cytoplasm)
   Genes: WP_002883026.1 or BN427_RS06915 or WP_002883394.1 or BN427_RS10620

3. ATP:L-glutamate 1-phosphotransferase (G1PT)
   ATP + L-glutamate + H+ <=> ADP + L-Glutamyl 1-phosphate  (cytoplasm)
   Genes: BN427_RS20280 or WP_002916508.1

4. Glutamine Synthetase (GLNS), EC 6.3.1.2
   ATP + L-glutamate + Ammonium => ADP + L-glutamine + H+ + phosphate  (cytoplasm)
   Genes: WP_002882753.1 or BN427_RS07300

5. glutaminase (GLUN), EC 1.4.1.13, 1.4.7.1, 3.5.1.2, 3.5.1.38, 4.3.3.6, 6.3.4.2, 6.3.5.2, 6.3.5.4, 6.3.5.5
   L-glutamine + H2O => L-glutamate + Ammonium  (cytoplasm)
   Genes: BN427_RS14430 or WP_002904596.1

6. Glutamate Decarboxylase (GLUDC), EC 4.1.1.15
   L-glutamate + H+ => 4-Aminobutanoate + CO2  (cytoplasm)
   Genes: WP_002916576.1

7. 4-aminobutyrate transaminase (ABTA), EC 2.6.1.19
   4-Aminobutanoate + 2-Oxoglutarate => L-glutamate + Succinic semialdehyde  (cytoplasm)
   Genes: BN427_RS06235 or BN427_RS23265

8. glutamate dehydrogenase (NAD) (GLUDxi), EC 1.4.1.4
   L-glutamate + H2O + NAD+ => 2-Oxoglutarate + H+ + NADH + Ammonium  (cytoplasm)
   Genes: BN427_RS05290

9. glutamate dehydrogenase (NADP) (GLUDy), EC 1.4.1.4
   L-glutamate + H2O + NADP+ <=> 2-Oxoglutarate + H+ + NADPH + Ammonium  (cytoplasm)
   Genes: BN427_RS05290 or BN427_RS22355

10. L-Glutamate:NADP+ oxidoreductase (transaminating) (GLUOX), EC 1.4.1.13
   2 L-glutamate + NADP+ <=> 2-Oxoglutarate + L-glutamine + H+ + NADPH  (cytoplasm)
   Genes: BN427_RS24270 and (BN427_RS19260 or BN427_RS11405 or BN427_RS24265)

Genes: BN427_RS06235, BN427_RS23265, BN427_RS20280, WP_002916508.1, WP_002882753.1, BN427_RS07300, WP_002916576.1, BN427_RS05290, BN427_RS22355, BN427_RS15030, BN427_RS14430, WP_002904596.1, BN427_RS24270, BN427_RS19260, BN427_RS11405, BN427_RS24265, WP_002883026.1, BN427_RS06915, WP_002883394.1, BN427_RS10620